One subsystem of Path2Models BMID000000142709, a genome-scale metabolic model of Methylophaga sp. (strain JAM7): 2 reactions and 2 genes.
The model assigns no subsystems; reactions are grouped by the KEGG pathway of their KEGG reaction, so a group may be only a fragment of its pathway. Arrows are two-way because the pipeline did not curate directions.

1. Long-chain-fatty-acid:[acyl-carrier-protein] ligase (AMP-forming), EC 6.2.1.20
   ATP + oleate + holo-[acyl-carrier protein] <=> diphosphate(3-) + AMP + acyl-[acyl-carrier protein]  (intracellular)
   Genes: Q7C_1655
   KEGG R01406

2. Palmitate:CoA ligase (AMP-forming), EC 6.2.1.12, 6.2.1.3
   diphosphate(3-) + AMP + palmitoyl-CoA <=> palmitate + CoA + ATP  (intracellular)
   Genes: Q7C_2531
   KEGG R01280

Genes: Q7C_1655, Q7C_2531

Subsystem: Fatty acid degradation